A KEGG organism pathway
Organism: Sphingomonas psychrotolerans (Prokaryotes > Bacteria > Alphaproteobacteria > Sphingomonas)
Projected from a reference pathway through KEGG orthologs, so not all of it need apply to this organism.

[Reaction sequence 1]
(1) ADP => dADP. dADP + Thioredoxin disulfide + H2O <=> Thioredoxin + ADP (R02017, EC 1.17.4.1). Catalysed by ribonucleoside-diphosphate reductase alpha chain: CVN68_16805, CVN68_17550; ribonucleoside-diphosphate reductase beta chain: CVN68_16775.
(2) dADP <=> dATP. ATP + dADP <=> ADP + dATP (R01137, EC 2.7.4.6). Catalysed by nucleoside-diphosphate kinase: CVN68_04080.
(3) New starting compound: GDP => dGDP. dGDP + Thioredoxin disulfide + H2O <=> GDP + Thioredoxin (R02019, EC 1.17.4.1). Catalysed by ribonucleoside-diphosphate reductase alpha chain: CVN68_16805, CVN68_17550; ribonucleoside-diphosphate reductase beta chain: CVN68_16775.
(4) dGDP <=> dGTP. ATP + dGDP <=> ADP + dGTP (R01857, EC 2.7.4.6). Catalysed by nucleoside-diphosphate kinase: CVN68_04080.
(5) New starting compound: CDP => dCDP. dCDP + Thioredoxin disulfide + H2O <=> Thioredoxin + CDP (R02024, EC 1.17.4.1). Catalysed by ribonucleoside-diphosphate reductase alpha chain: CVN68_16805, CVN68_17550; ribonucleoside-diphosphate reductase beta chain: CVN68_16775.
(6) dCDP <=> dCTP. ATP + dCDP <=> ADP + dCTP (R02326, EC 2.7.4.6). Catalysed by nucleoside-diphosphate kinase: CVN68_04080.
(7) New starting compound: UDP <=> dUDP. dUDP + Thioredoxin disulfide + H2O <=> Thioredoxin + UDP (R02018, EC 1.17.4.1). Catalysed by ribonucleoside-diphosphate reductase alpha chain: CVN68_16805, CVN68_17550; ribonucleoside-diphosphate reductase beta chain: CVN68_16775.
(8) dUDP <=> dUTP. ATP + dUDP <=> ADP + dUTP (R02331, EC 2.7.4.6). Catalysed by nucleoside-diphosphate kinase: CVN68_04080.

[Reaction sequence 2]
(1) UDP <=> dUDP. Reaction R02018 (CVN68_16805, CVN68_17550, CVN68_16775), as in step 7 of reaction sequence 1.
(2) dUDP <=> dUTP. Reaction R02331 (CVN68_04080), as in step 8 of reaction sequence 1.
(3) dUTP => dUMP. dUTP + H2O <=> dUMP + Diphosphate (R02100, EC 3.6.1.23). Catalysed by dUTP diphosphatase: CVN68_22025.
(4) dUMP => dTMP. dUMP + 5,10-Methylenetetrahydrofolate <=> Dihydrofolate + dTMP (R02101, EC 2.1.1.45). Catalysed by thymidylate synthase: CVN68_12800.
(5) dTMP => dTDP. ATP + dTMP <=> ADP + dTDP (R02094, EC 2.7.4.9). Catalysed by dTMP kinase: tmk (CVN68_09010).
(6) dTDP <=> dTTP. ATP + dTDP <=> ADP + dTTP (R02093, EC 2.7.4.6). Catalysed by nucleoside-diphosphate kinase: CVN68_04080.

[Reaction sequence 3]
(1) IMP => Xanthosine 5'-phosphate. IMP + NAD+ + H2O <=> Xanthosine 5'-phosphate + NADH + H+ (R01130, EC 1.1.1.205). Catalysed by IMP dehydrogenase: CVN68_04040.
(2) Xanthosine 5'-phosphate => GMP. ATP + Xanthosine 5'-phosphate + Ammonia <=> AMP + Diphosphate + GMP (R01230, EC 6.3.5.2). Catalysed by GMP synthase (glutamine-hydrolysing): CVN68_06735, guaA (CVN68_20835). Alternatively: ATP + Xanthosine 5'-phosphate + L-Glutamine + H2O <=> AMP + Diphosphate + GMP + L-Glutamate (R01231, EC 6.3.5.2). Catalysed by GMP synthase (glutamine-hydrolysing): CVN68_06735, guaA.
(3) GMP <=> GDP. ATP + GMP <=> ADP + GDP (R00332, EC 2.7.4.8). Catalysed by guanylate kinase: CVN68_18495.
(4) GDP <=> GTP. ATP + GDP <=> ADP + GTP (R00330, EC 2.7.4.6). Catalysed by nucleoside-diphosphate kinase: CVN68_04080.

[Reaction sequence 4]
(1) UMP <=> UDP. ATP + UMP <=> ADP + UDP (R00158, EC 2.7.4.22). Catalysed by uridylate kinase: CVN68_05345.
(2) UDP <=> UTP. ATP + UDP <=> ADP + UTP (R00156, EC 2.7.4.6). Catalysed by nucleoside-diphosphate kinase: CVN68_04080.
(3) UTP => CTP. ATP + UTP + Ammonia <=> ADP + Orthophosphate + CTP (R00571, EC 6.3.4.2). Catalysed by CTP synthase: CVN68_05540. Alternatively: ATP + UTP + L-Glutamine + H2O <=> ADP + Orthophosphate + CTP + L-Glutamate (R00573, EC 6.3.4.2). Catalysed by CTP synthase: CVN68_05540.
(4) CTP <=> CDP. ATP + CDP <=> ADP + CTP (R00570, EC 2.7.4.6). Catalysed by nucleoside-diphosphate kinase: CVN68_04080.

[Reaction sequence 5 (genes listed for only part of it)]
(1) AMP => IMP. Reaction R00181. No gene is listed for this step.
(2) IMP => Inosine. IMP + H2O <=> Inosine + Orthophosphate (R01126, EC 3.1.3.5). Catalysed by 5'-nucleotidase: CVN68_18330; 5'/3'-nucleotidase: CVN68_06215.
(3) From the substrate of step 1: AMP => Adenosine. AMP + H2O <=> Adenosine + Orthophosphate (R00183, EC 3.1.3.5). Catalysed by 5'-nucleotidase: CVN68_18330; 5'/3'-nucleotidase: CVN68_06215.
(4) Adenosine => Inosine. Adenosine + H2O <=> Inosine + Ammonia (R01560, EC 3.5.4.4). Catalysed by purine-nucleoside/S-methyl-5'-thioadenosine phosphorylase / adenosine deaminase: CVN68_18340.
(5) Inosine <=> Hypoxanthine. Inosine + Orthophosphate <=> Hypoxanthine + alpha-D-Ribose 1-phosphate (R01863, EC 2.4.2.1). Catalysed by purine-nucleoside/S-methyl-5'-thioadenosine phosphorylase / adenosine deaminase: CVN68_18340.
(6) Hypoxanthine => Xanthine. Hypoxanthine + NAD+ + H2O <=> Xanthine + NADH + H+ (R01768, EC 1.17.1.4). Catalysed by xanthine dehydrogenase YagR molybdenum-binding subunit: CVN68_02795; xanthine dehydrogenase YagS FAD-binding subunit: CVN68_02790; xanthine dehydrogenase YagT iron-sulfur-binding subunit: CVN68_02785.
(7) Xanthine => Urate. Xanthine + NAD+ + H2O <=> Urate + NADH + H+ (R02103, EC 1.17.1.4). Catalysed by xanthine dehydrogenase YagR molybdenum-binding subunit: CVN68_02795; xanthine dehydrogenase YagS FAD-binding subunit: CVN68_02790; xanthine dehydrogenase YagT iron-sulfur-binding subunit: CVN68_02785.

[Reaction sequence 6]
(1) IMP => N6-(1,2-Dicarboxyethyl)-AMP. GTP + IMP + L-Aspartate <=> GDP + Orthophosphate + N6-(1,2-Dicarboxyethyl)-AMP (R01135, EC 6.3.4.4). Catalysed by adenylosuccinate synthase: CVN68_11405.
(2) N6-(1,2-Dicarboxyethyl)-AMP => AMP. N6-(1,2-Dicarboxyethyl)-AMP <=> Fumarate + AMP (R01083, EC 4.3.2.2). Catalysed by adenylosuccinate lyase: CVN68_10450.
(3) AMP <=> ADP. ATP + AMP <=> 2 ADP (R00127, EC 2.7.4.3). Catalysed by adenylate kinase: CVN68_20775.
(4) ADP <=> ATP. ATP + NDP <=> ADP + Nucleoside triphosphate (R00331, EC 2.7.4.6). Catalysed by nucleoside-diphosphate kinase: CVN68_04080.

[Reaction sequence 7 (genes listed for only part of it)]
(1) GMP => Guanosine. GMP + H2O <=> Guanosine + Orthophosphate (R01227, EC 3.1.3.5). Catalysed by 5'-nucleotidase: CVN68_18330; 5'/3'-nucleotidase: CVN68_06215.
(2) Guanosine <=> Guanine. Guanosine + Orthophosphate <=> Guanine + alpha-D-Ribose 1-phosphate (R02147, EC 2.4.2.1). Catalysed by purine-nucleoside/S-methyl-5'-thioadenosine phosphorylase / adenosine deaminase: CVN68_18340.
(3) Guanine => Xanthine. Reaction R01676. No gene is listed for this step.
(4) Xanthine => Urate. Reaction R02103 (CVN68_02795, CVN68_02790, CVN68_02785), as in step 7 of reaction sequence 5.

[Further reactions]
  AMP => Adenine. AMP + H2O <=> Adenine + D-Ribose 5-phosphate (R00182, EC 3.2.2.4). Catalysed by AMP nucleosidase: CVN68_01600.
  Adenine <=> AMP. AMP + Diphosphate <=> Adenine + 5-Phospho-alpha-D-ribose 1-diphosphate (R00190, EC 2.4.2.7). Catalysed by adenine phosphoribosyltransferase: CVN68_10190.
  Adenine => Hypoxanthine. Adenine + H2O <=> Hypoxanthine + Ammonia (R01244, EC 3.5.4.2). Catalysed by adenine deaminase: CVN68_06495.
  dGTP => Deoxyguanosine. dGTP + H2O <=> Deoxyguanosine + Triphosphate (R01856, EC 3.1.5.1). Catalysed by dGTPase: CVN68_07945.
  dGMP => Deoxyguanosine. dGMP + H2O <=> Deoxyguanosine + Orthophosphate (R01968, EC 3.1.3.5). Catalysed by 5'-nucleotidase: CVN68_18330; 5'/3'-nucleotidase: CVN68_06215.
  dGMP <=> dGDP. ATP + dGMP <=> ADP + dGDP (R02090, EC 2.7.4.8). Catalysed by guanylate kinase: CVN68_18495.
  UMP => Uridine. UMP + H2O <=> Uridine + Orthophosphate (R00963, EC 3.1.3.5). Catalysed by 5'-nucleotidase: CVN68_18330; 5'/3'-nucleotidase: CVN68_06215.
  CMP => Cytidine. CMP + H2O <=> Cytidine + Orthophosphate (R00511, EC 3.1.3.5). Catalysed by 5'-nucleotidase: CVN68_18330; 5'/3'-nucleotidase: CVN68_06215.
  CMP <=> CDP. ATP + CMP <=> ADP + CDP (R00512, EC 2.7.4.25). Catalysed by CMP/dCMP kinase: CVN68_21150.
  Cytidine => Uridine. Cytidine + H2O <=> Uridine + Ammonia (R01878, EC 3.5.4.5). Catalysed by cytidine deaminase: cdd (CVN68_06845).
  dUMP => dUDP. ATP + dUMP <=> ADP + dUDP (R02098, EC 2.7.4.9). Catalysed by dTMP kinase: tmk.
  dUMP => Deoxyuridine. dUMP + H2O <=> Deoxyuridine + Orthophosphate (R02102, EC 3.1.3.5). Catalysed by 5'-nucleotidase: CVN68_18330; 5'/3'-nucleotidase: CVN68_06215.
  Deoxyuridine => dUMP. ATP + Deoxyuridine <=> ADP + dUMP (R02099, EC 2.7.1.21). Catalysed by thymidine kinase: CVN68_15205.
  dCMP => Deoxycytidine. dCMP + H2O <=> Deoxycytidine + Orthophosphate (R01664, EC 3.1.3.5). Catalysed by 5'-nucleotidase: CVN68_18330; 5'/3'-nucleotidase: CVN68_06215.
  dCMP <=> dCDP. ATP + dCMP <=> ADP + dCDP (R01665, EC 2.7.4.25). Catalysed by CMP/dCMP kinase: CVN68_21150.
  Deoxycytidine => Deoxyuridine. Deoxycytidine + H2O <=> Deoxyuridine + Ammonia (R02485, EC 3.5.4.5). Catalysed by cytidine deaminase: cdd.
  dCTP => dUTP. dCTP + H2O <=> dUTP + Ammonia (R02325, EC 3.5.4.13). Catalysed by dCTP deaminase: CVN68_06855.
  dTMP => Thymidine. dTMP + H2O <=> Thymidine + Orthophosphate (R01569, EC 3.1.3.5). Catalysed by 5'-nucleotidase: CVN68_18330; 5'/3'-nucleotidase: CVN68_06215.
  Thymidine => dTMP. ATP + Thymidine <=> ADP + dTMP (R01567, EC 2.7.1.21). Catalysed by thymidine kinase: CVN68_15205.
  dTTP => dTMP. dTTP + H2O <=> dTMP + Diphosphate (R11323, EC 3.6.1.9, 3.6.1.-). Catalysed by nucleoside triphosphate diphosphatase: CVN68_04885; nucleoside triphosphate pyrophosphatase: maf (CVN68_11200), CVN68_14995.
  Adenosine <=> Adenine. Adenosine + Orthophosphate <=> Adenine + alpha-D-Ribose 1-phosphate (R01561, EC 2.4.2.1). Catalysed by purine-nucleoside/S-methyl-5'-thioadenosine phosphorylase / adenosine deaminase: CVN68_18340.
  Xanthosine 5'-phosphate => Xanthosine. Xanthosine 5'-phosphate + H2O <=> Xanthosine + Orthophosphate (R02719, EC 3.1.3.5). Catalysed by 5'-nucleotidase: CVN68_18330; 5'/3'-nucleotidase: CVN68_06215.
  ATP => AMP. ATP + H2O <=> AMP + Diphosphate (R00087, EC 3.6.1.9). Catalysed by nucleoside triphosphate diphosphatase: CVN68_04885.
  GTP => GMP. GTP + H2O <=> GMP + Diphosphate (R00426, EC 3.6.1.9). Catalysed by nucleoside triphosphate diphosphatase: CVN68_04885.
  UTP => UMP. UTP + H2O <=> UMP + Diphosphate (R00662, EC 3.6.1.9, 3.6.1.-). Catalysed by nucleoside triphosphate diphosphatase: CVN68_04885; nucleoside triphosphate pyrophosphatase: maf, CVN68_14995.
  CTP => CMP. CTP + H2O <=> CMP + Diphosphate (R00515, EC 3.6.1.9, 3.6.1.-). Catalysed by nucleoside triphosphate diphosphatase: CVN68_04885; nucleoside triphosphate pyrophosphatase: maf, CVN68_14995.
  XTP => Xanthosine 5'-phosphate. XTP + H2O <=> Xanthosine 5'-phosphate + Diphosphate (R02720, EC 3.6.1.66). Catalysed by XTP/dITP diphosphohydrolase: rdgB (CVN68_12025).
  dIDP <=> dITP. ATP + dIDP <=> ADP + dITP (R03530, EC 2.7.4.6). Catalysed by nucleoside-diphosphate kinase: CVN68_04080.
  dITP => 2'-Deoxyinosine 5'-phosphate. dITP + H2O <=> 2'-Deoxyinosine 5'-phosphate + Diphosphate (R03531, EC 3.6.1.66). Catalysed by XTP/dITP diphosphohydrolase: rdgB.
  2'-Deoxyinosine 5'-phosphate => Deoxyinosine. 2'-Deoxyinosine 5'-phosphate + H2O <=> Deoxyinosine + Orthophosphate (R12958, EC 3.1.3.5). Catalysed by 5'-nucleotidase: CVN68_18330; 5'/3'-nucleotidase: CVN68_06215.
  IDP <=> ITP. ATP + IDP <=> ADP + ITP (R00722, EC 2.7.4.6). Catalysed by nucleoside-diphosphate kinase: CVN68_04080.
  dAMP <=> dADP. ATP + dAMP <=> ADP + dADP (R01547, EC 2.7.4.3). Catalysed by adenylate kinase: CVN68_20775.
  dAMP => Deoxyadenosine. dAMP + H2O <=> Deoxyadenosine + Orthophosphate (R02088, EC 3.1.3.5). Catalysed by 5'-nucleotidase: CVN68_18330; 5'/3'-nucleotidase: CVN68_06215.

Name of this pathway: Nucleotide metabolism - Sphingomonas psychrotolerans
KEGG pathway sphc01232
Class: Pathway map

[Modules complete in this genome]
  Adenine ribonucleotide biosynthesis, IMP => ADP,ATP (M00049)
  Guanine ribonucleotide biosynthesis, IMP => GDP,GTP (M00050)
  Pyrimidine ribonucleotide biosynthesis, UMP => UDP/UTP,CDP/CTP (M00052)
  Deoxyribonucleotide biosynthesis, ADP/GDP/CDP/UDP => dATP/dGTP/dCTP/dUTP (M00053)
  Pyrimidine deoxyribonucleotide biosynthesis, UDP => dTTP (M00938)
  Adenine ribonucleotide degradation, AMP => Urate (M00958)
